One subsystem of GCA_000828055.2 (dienerlab/2026_strain_course), a genome-scale metabolic model of an organism or community that the file does not name: 17 reactions and 2 genes.

- Acyl-CoA + 2-Acyl-sn-glycerol 3-phosphate → H+ + CoA + 1,2-diacyl-sn-glycerol 3-phosphate in the cytosol. Acyl-CoA:2-acyl-sn-glycerol-3-phosphate O-acyltransferase (EC 2.3.1.51), encoded by CP010523_2_5048 or CP010523_2_693. KEGG R02242; MetaNetX MNXR107401.
- H+ + Dodecanoyl-ACP + 1-dodecanoyl-sn-glycerol 3-phosphate → ACP + 1,2-didodecanoyl-sn-glycerol 3-phosphate in the cytosol. 1-tetradecanoyl-sn-glycerol 3-phosphate O-acyltransferase (n-C12:0) (EC 2.3.1.51), encoded by CP010523_2_5048 or CP010523_2_693.
- H+ + Myristoyl-ACP + 1-tetradecanoyl-sn-glycerol 3-phosphate ⇌ ACP + 1,2-ditetradecanoyl-sn-glycerol 3-phosphate in the cytosol. 1-tetradecanoyl-sn-glycerol 3-phosphate O-acyltransferase (n-C14:0) (EC 2.3.1.51), encoded by CP010523_2_5048 or CP010523_2_693. MetaNetX MNXR120588.
- Tetradecenoyl-ACP + 1-tetradec-7-enoyl-sn-glycerol 3-phosphate → ACP + 1,2-ditetradec-7-enoyl-sn-glycerol 3-phosphate in the cytosol. 1-tetradec-7-enoyl-sn-glycerol 3-phosphate O-acyltransferase (n-C14:1) (EC 2.3.1.51), encoded by CP010523_2_5048 or CP010523_2_693.
- Palmitoyl-ACP + 1-hexadecanoyl-sn-glycerol 3-phosphate → ACP + 1,2-dihexadecanoyl-sn-glycerol 3-phosphate in the cytosol. 1-hexadecanoyl-sn-glycerol 3-phosphate O-acyltransferase (n-C16:0) (EC 2.3.1.51), encoded by CP010523_2_5048 or CP010523_2_693.
- Hexadecenoyl-ACP + 1-hexadec-9-enoyl-sn-glycerol 3-phosphate → ACP + 1,2-dihexadec-9-enoyl-sn-glycerol 3-phosphate in the cytosol. 1-hexadec-7-enoyl-sn-glycerol 3-phosphate O-acyltransferase (n-C16:1) (EC 2.3.1.51), encoded by CP010523_2_5048 or CP010523_2_693.
- H+ + Octadecanoyl-ACP + 1-octadecanoyl-sn-glycerol 3-phosphate → ACP + 1,2-dioctadecanoyl-sn-glycerol 3-phosphate in the cytosol. 1-octadecanoyl-sn-glycerol 3-phosphate O-acyltransferase (n-C18:0) (EC 2.3.1.51), encoded by CP010523_2_5048 or CP010523_2_693.
- Octadecenoyl-ACP + 1-octadec-11-enoyl-sn-glycerol 3-phosphate → ACP + 1,2-dioctadec-11-enoyl-sn-glycerol 3-phosphate in the cytosol. 1-octadec-7-enoyl-sn-glycerol 3-phosphate O-acyltransferase (n-C18:1) (EC 2.3.1.51), encoded by CP010523_2_5048 or CP010523_2_693.
- Palmitoyl-CoA + 1-hexadecanoyl-sn-glycerol 3-phosphate → CoA + 1,2-dihexadecanoyl-sn-glycerol 3-phosphate in the cytosol. palmitoyl-1-acylglycerol-3-phosphate O-acyltransferase (EC 2.3.1.51), encoded by CP010523_2_5048 or CP010523_2_693.
- H+ + Myristoyl-CoA + 1-tetradecanoyl-sn-glycerol 3-phosphate → CoA + 1,2-ditetradecanoyl-sn-glycerol 3-phosphate in the cytosol. myristoyl-1-acylglycerol-3-phosphate O-acyltransferase (EC 2.3.1.51), encoded by CP010523_2_5048 or CP010523_2_693. MetaNetX MNXR120587.
- H+ + strcoa + 1-octadecanoyl-sn-glycerol 3-phosphate → CoA + 1,2-dioctadecanoyl-sn-glycerol 3-phosphate in the cytosol. stearoyl-1-acylglycerol-3-phosphate O-acyltransferase (EC 2.3.1.51), encoded by CP010523_2_5048 or CP010523_2_693.
- fa11coa + 1-isoheptadecanoyl-sn-glycerol 3-phosphate → H+ + CoA + 1,2-diisoheptadecanoyl-sn-glycerol 3-phosphate in the cytosol. isoheptadecanoyl-1-acylglycerol-3-phosphate O-acyltransferase (EC 2.3.1.51), encoded by CP010523_2_5048 or CP010523_2_693.
- fa12coa + 1-anteisoheptadecanoyl-sn-glycerol 3-phosphate → H+ + CoA + 1,2-dianteisoheptadecanoyl-sn-glycerol 3-phosphate in the cytosol. anteisoheptadecanoyl-1-acylglycerol-3-phosphate O-acyltransferase (EC 2.3.1.51), encoded by CP010523_2_5048 or CP010523_2_693.
- fa1coa + 1-isotetradecanoyl-sn-glycerol 3-phosphate → H+ + CoA + 1,2-diisotetradecanoyl-sn-glycerol 3-phosphate in the cytosol. isotetradecanoyl-1-acylglycerol-3-phosphate O-acyltransferase (EC 2.3.1.51), encoded by CP010523_2_5048 or CP010523_2_693.
- fa3coa + 1-isopentadecanoyl-sn-glycerol 3-phosphate → H+ + CoA + 1,2-diisopentadecanoyl-sn-glycerol 3-phosphate in the cytosol. isopentadecanoyl-1-acylglycerol-3-phosphate O-acyltransferase (EC 2.3.1.51), encoded by CP010523_2_5048 or CP010523_2_693.
- fa4coa + 1-anteisopentadecanoyl-sn-glycerol 3-phosphate → H+ + CoA + 1,2-dianteisopentadecanoyl-sn-glycerol 3-phosphate in the cytosol. anteisopentadecanoyl-1-acylglycerol-3-phosphate O-acyltransferase (EC 2.3.1.51), encoded by CP010523_2_5048 or CP010523_2_693.
- fa6coa + 1-isohexadecanoyl-sn-glycerol 3-phosphate → H+ + CoA + 1,2-diisohexadecanoyl-sn-glycerol 3-phosphate in the cytosol. isohexadecanoyl-1-acylglycerol-3-phosphate O-acyltransferase (EC 2.3.1.51), encoded by CP010523_2_5048 or CP010523_2_693.

Subsystem: palmitoleate biosynthesis III (cyanobacteria)